Histidine metabolism in Escherichia coli 88 1467
Subsystem of AGORA2 Escherichia coli 88 1467, a genome-scale metabolic model of Escherichia coli 88 1467, version 2.01. It holds 17 reactions and 21 genes.

1. ATP phosphoribosyltransferase, EC 2.4.2.17
   ATP + 5-Phospho-alpha-D-ribose 1-diphosphate -> Diphosphate + 1-(5-Phosphoribosyl)-ATP  (cytosol)
   Genes: 1005396.3.2759_1.peg

2. phosphoribosyl-ATP pyrophosphatase, EC 3.6.1.31
   Water + 1-(5-Phosphoribosyl)-ATP -> proton + Diphosphate + 1-(5-Phosphoribosyl)-AMP  (cytosol)
   Genes: 1005396.3.2766_5_4.peg

3. phosphoribosyl-AMP cyclohydrolase, EC 3.5.4.19
   Water + 1-(5-Phosphoribosyl)-AMP -> 1-(5-Phosphoribosyl)-5-[(5-phosphoribosylamino)methylideneamino]imidazole-4-carboxamide  (cytosol)
   Genes: 1005396.3.2766_5_4.peg

4. 1-(5-phosphoribosyl)-5-[(5-phosphoribosylamino)methylideneamino)imidazole-4-carboxamide isomerase, EC 5.3.1.16
   1-(5-Phosphoribosyl)-5-[(5-phosphoribosylamino)methylideneamino]imidazole-4-carboxamide <-> 5-[(5-phospho-1-deoxyribulos-1-ylamino)methylideneamino]-1-(5-phosphoribosyl)imidazole-4-carboxamide  (cytosol)
   Genes: 1005396.3.2764_6.peg

5. Imidazole-glycerol-3-phosphate synthase, EC 2.4.2.-
   L-glutamine + 5-[(5-phospho-1-deoxyribulos-1-ylamino)methylideneamino]-1-(5-phosphoribosyl)imidazole-4-carboxamide -> 5-Amino-1-(5-Phospho-D-ribosyl)imidazole-4-carboxamide + D-erythro-1-(Imidazol-4-yl)glycerol 3-phosphate + L-glutamate + proton  (cytosol)
   Genes: 1005396.3.2763_7.peg

6. imidazoleglycerol-phosphate dehydratase, EC 4.2.1.19
   D-erythro-1-(Imidazol-4-yl)glycerol 3-phosphate -> Water + 3-(Imidazol-4-yl)-2-oxopropyl phosphate  (cytosol)
   Genes: 1005396.3.2762_11_8.peg

7. Histidinol-phosphate aminotransferase (EC 2.6.1.9)
   2-Oxoglutarate + L-Histidinol phosphate <-> L-glutamate + 3-(Imidazol-4-yl)-2-oxopropyl phosphate  (cytosol)
   Genes: 1005396.3.2761_9.peg

8. formimidoylglutamase, EC 3.5.3.8
   N-Formimidoyl-L-glutamate + Water + proton -> Formamide + L-glutamate  (cytosol)
   Genes: BD99_RS01850

9. histidinol-phosphatase, EC 3.1.3.15
   Water + L-Histidinol phosphate -> L-Histidinol + hydrogenphosphate  (cytosol)
   Genes: 1005396.3.2762_11_8.peg

10. histidinol dehydrogenase, EC 1.1.1.23
   Water + L-Histidinol + 2 Nicotinamide adenine dinucleotide -> 3 proton + L-histidine + 2 Nicotinamide adenine dinucleotide - reduced  (cytosol)
   Genes: 1005396.3.2760_15.peg

11. Histidase, EC 4.3.1.3
   L-histidine -> Ammonium + Urocanate  (cytosol)
   Genes: BD99_RS29665 or WP_001301840.1

12. Histidine Decarboxylase, EC 4.1.1.22, 4.1.1.28
   proton + L-histidine -> Carbon dioxide + Histamine  (cytosol)
   Genes: BD99_RS02085 or WP_001005582.1

13. L-histidinol:NAD+ oxidoreductase
   L-Histidinol + Nicotinamide adenine dinucleotide <-> proton + L-Histidinal + Nicotinamide adenine dinucleotide - reduced  (cytosol)
   Genes: (BD99_RS11955 or WP_001302028.1) or (WP_001302028.1 or BD99_RS11955)

14. L-histidinal:NAD+ oxidoreductase
   Water + L-Histidinal + Nicotinamide adenine dinucleotide -> 2 proton + L-histidine + Nicotinamide adenine dinucleotide - reduced  (cytosol)
   Genes: (BD99_RS11955 or WP_001302028.1) or (BD99_RS11955 or WP_001302028.1)

15. Imidazole Acetaldeyde Dehydrogenase, EC 1.2.1.3
   Water + imidazole-4-acetaldehyde + Nicotinamide adenine dinucleotide -> 2 proton + imidazol-4-ylacetate + Nicotinamide adenine dinucleotide - reduced  (cytosol)
   Genes: WP_000048659.1 or WP_001075665.1 or WP_000115947.1 or WP_000153502.1 or WP_001301920.1

16. iad[c] amidohydrolase, EC 3.5.1.4
   Water + Indole-3-acetamide -> indole-3-acetate + Ammonium  (cytosol)
   Genes: BD99_RS22770

17. N-Formyl-L-aspartate amidohydrolase
   Water + N-Formyl-L-aspartate <-> L-aspartate + Formate  (cytosol)
   Genes: BD99_RS13540